One subsystem of 712118.0 (lanl/friendlyNets), a genome-scale metabolic model of Actinomyces sp. oral taxon 172: 17 reactions and 18 genes.
The model file names no subsystems; reactions are grouped by the subsystem or pathway that their identifiers have in BiGG, VMH, KEGG or MetaCyc, so a group may be only a fragment of its pathway.

reaction | equation | compartment | EC | gene rule | PMID
ATP:L-aspartate 4-phosphotransferase | ATP + L-Aspartate <=> 4-Phospho-L-aspartate + ADP | cytosol | 2.7.2.4 | ERH32654.1 | -
L-Aspartate-4-semialdehyde:NADP+ oxidoreductase (phosphorylating) | NADPH + H+ + 4-Phospho-L-aspartate => NADP + Phosphate + L-Aspartate4-semialdehyde | cytosol | 1.2.1.11 | ERH32656.1 | -
L-Homoserine:NAD+ oxidoreductase | L-Homoserine + NAD <=> NADH + H+ + L-Aspartate4-semialdehyde | cytosol | 1.1.1.3 | ERH26288.1 | -
L-Homoserine:NADP+ oxidoreductase | NADP + L-Homoserine <=> NADPH + H+ + L-Aspartate4-semialdehyde | cytosol | 1.1.1.3 | ERH26288.1 | -
ATP:(R)-glycerate 3-phosphotransferase | Glycerate + ATP => 3-Phosphoglycerate + ADP + H+ | cytosol | 2.7.1.31 | ERH31624.1 | -
3-Phospho-D-glycerate:NAD+ 2-oxidoreductase | NAD + 3-Phosphoglycerate <=> 3-Phosphonooxypyruvate + NADH + H+ | cytosol | 1.1.1.95 | ERH30623.1 | -
3-Phosphoserine:2-oxoglutarate aminotransferase | 2-Oxoglutarate + phosphoserine <=> L-Glutamate + 3-Phosphonooxypyruvate | cytosol | 2.6.1.52 | ERH30413.1 | -
5,10-Methylenetetrahydrofolate:glycine hydroxymethyltransferase | H2O + Glycine + 5-10-Methylenetetrahydrofolate <=> Tetrahydrofolate + L-Serine | cytosol | 2.1.2.1 | ERH32303.1 | -
L-serine ammonia-lyase | L-Serine => NH3 + Pyruvate | cytosol | 4.2.1.13, 4.3.1.17, 4.3.1.19 | ((ERH32995.1 or ERH30303.1) and (ERH32995.1 or ERH30303.1)) or ERH24859.1 | -
L-serine hydro-lyase [adding 1-C-(indol-3-yl)glycerol 3-phosphate; L-tryptophan and glyceraldehyde-3-phosphate-forming] | L-Serine + Indoleglycerol phosphate => H2O + L-Tryptophan + Glyceraldehyde3-phosphate | cytosol | 4.2.1.20 | ERH28863.1 and ERH28864.1 | -
L-serine hydro-lyase (adding homocysteine; L-cystathionine-forming) | L-Serine + Homocysteine => H2O + (2R)-2-azaniumyl-4-{[(2R)-2-azaniumyl-2-carboxylatoethyl]sulfanyl}butanoate | cytosol | 4.2.1.22 | - | -
ATP:L-homoserine O-phosphotransferase | ATP + L-Homoserine => O-Phospho-L-homoserine + ADP + H+ | cytosol | 2.7.1.39 | ERH26289.1 | -
O-phospho-L-homoserine phosphate-lyase (adding water;L-threonine-forming) | H2O + O-Phospho-L-homoserine => Phosphate + L-Threonine | cytosol | 4.2.3.1, 4.2.99.2 | ERH28913.1 | -
L-threonine ammonia-lyase (2-oxobutanoate-forming) | L-Threonine => 2-Oxobutyrate + NH3 | cytosol | 4.3.1.19 | ERH24859.1 | -
O-phospho-L-serine phosphohydrolase | phosphoserine + H2O => Phosphate + L-Serine | cytosol | 3.1.3.3 | ERH21594.1 or ERH24466.1 | -
L-cystathionine cysteine-lyase (deaminating; 2-oxobutanoate-forming) | Cystathionine + H2O => NH3 + L-Cysteine + 2-Oxobutyrate | cytosol | 4.4.1.1 | ERH33009.1 | -
choline dehydrogenase | NAD + Choline <=> Betaine aldehyde + NADH + H+ | cytosol | 1.1.1.1 | ERH31233.1 | -

Subsystem: Glycine, serine and threonine metabolism